Folate Biosynthesis in Staphylococcus aureus subsp. aureus JH9
Subsystem of Staphylococcus aureus subsp. aureus JH9 SEED model (ModelSEED/ProjectNotebooks), a genome-scale metabolic model of Staphylococcus aureus subsp. aureus JH9. It holds 17 reactions and 10 genes.

1. GTP 7,8-8,9-dihydrolase, EC 3.5.4.16
   H2O + GTP → Formamidopyrimidine nucleoside triphosphate  (cytosol)
   Genes: peg.2522

2. Formamidopyrimidine nucleoside triphosphate 7,8-8,9-dihydrolase, EC 3.5.4.16
   H2O + Formamidopyrimidine nucleoside triphosphate ⇌ Formate + H+ + 2,5-Diaminopyrimidine nucleoside triphosphate  (cytosol)
   Genes: peg.2522

3. Formate:tetrahydrofolate ligase (ADP-forming), EC 3.5.4.9
   ATP + Formate + Tetrahydrofolate ⇌ ADP + Phosphate + 10-Formyltetrahydrofolate  (cytosol)
   Genes: peg.2362

4. GTP 7,8-8,9-dihydrolase, EC 3.5.4.16
   2,5-Diaminopyrimidine nucleoside triphosphate ⇌ 2,5-Diamino-6-(5'-triphosphoryl-3',4'-trihydroxy-2'-oxopentyl)- amino-4-oxopyrimidine  (cytosol)
   Genes: peg.2522

5. 2-Amino-4-hydroxy-6-(erythro-1,2,3-trihydroxypropyl), EC 3.5.4.16
   2,5-Diamino-6-(5'-triphosphoryl-3',4'-trihydroxy-2'-oxopentyl)- amino-4-oxopyrimidine → H2O + 7,8-Dihydroneopterin 3'-triphosphate  (cytosol)
   Genes: peg.2522

6. 2-Amino-4-hydroxy-6-(D-erythro-1,2,3-trihydroxypropyl)-7,8-, EC 4.1.2.25
   Dihydroneopterin ⇌ Glycolaldehyde + 6-hydroxymethyl dihydropterin  (cytosol)
   Genes: peg.2655

7. ATP:2-amino-4-hydroxy-6-hydroxymethyl-7,8-dihydropteridine, EC 2.7.6.3
   ATP + 6-hydroxymethyl dihydropterin ⇌ AMP + 2-Amino-4-hydroxy-6-hydroxymethyl-7-8-dihydropteridinediphosphate  (cytosol)
   Genes: peg.2656

8. 2-Amino-4-hydroxy-6-hydroxymethyl-7,8-dihydropteridine-, EC 2.5.1.15
   ABEE + 2-Amino-4-hydroxy-6-hydroxymethyl-7-8-dihydropteridinediphosphate → PPi + Dihydropteroate  (cytosol)
   Genes: peg.2654

9. 2-Amino-4-hydroxy-6-hydroxymethyl-7,8-dihydropteridine:4-, EC 2.5.1.15
   ABEE + 6-hydroxymethyl dihydropterin ⇌ H2O + Dihydropteroate  (cytosol)
   Genes: peg.2654

10. 7,8-dihydropteroate:L-glutamate ligase (ADP-forming), EC 6.3.2.12
   ATP + L-Glutamate + Dihydropteroate → ADP + Phosphate + H+ + Dihydrofolate  (cytosol)
   Genes: peg.2039

11. 5,6,7,8-Tetrahydrofolate:NADP+ oxidoreductase, EC 1.5.1.3
   NADP + Tetrahydrofolate ⇌ NADPH + H+ + Dihydrofolate  (cytosol)
   Genes: peg.114

12. Dihydrofolate:NADP+ oxidoreductase, EC 1.5.1.3
   NADP + Dihydrofolate ⇌ NADPH + H+ + Folate  (cytosol)
   Genes: peg.114

13. 5,10-Methylenetetrahydrofolate:glycine hydroxymethyltransferase, EC 2.1.2.1
   H2O + Glycine + 5-10-Methylenetetrahydrofolate ⇌ L-Serine + Tetrahydrofolate  (cytosol)
   Genes: peg.578

14. Tetrahydrofolate:L-glutamate gamma-ligase (ADP-forming), EC 6.3.2.17
   ATP + L-Glutamate + Tetrahydrofolate → ADP + Phosphate + H+ + THF-L-glutamate  (cytosol)
   Genes: peg.2039

15. 5,10-methylenetetrahydrofolate:NADP+ oxidoreductase, EC 1.5.1.5
   NADP + 5-10-Methylenetetrahydrofolate ⇌ NADPH + 5-10-Methenyltetrahydrofolate  (cytosol)
   Genes: peg.2362

16. chorismate:L-glutamine aminotransferase, EC 2.6.1.85
   L-Glutamine + Chorismate ⇌ L-Glutamate + ADC  (cytosol)
   Genes: peg.461

17. 4-amino-4-deoxychorismate pyruvate-lyase, EC 4.1.3.38
   ADC → Pyruvate + H+ + ABEE  (cytosol)
   Genes: peg.2562